Vitamin B2 metabolism in Solobacterium moorei DSM 22971
Subsystem of AGORA 1.03 Solobacterium moorei DSM 22971, a genome-scale metabolic model of Solobacterium moorei DSM 22971. It holds 6 reactions and 8 genes.

1. Ferroxidase, EC 1.16.3.1
   4 Fe2+ + 4 H+ + O2 → 4 Fe3+ + 2 H2O  (cytosol)
   Genes: g.207281.CDS.655

2. flavin reductase (NAD), EC 1.5.1.36, 1.5.1.41
   H+ + NADH + Riboflavin → NAD+ + Reduced riboflavin  (cytosol)
   Genes: g.207281.CDS.153

3. GTP diphosphokinase, EC 2.7.6.5
   ATP + GTP → AMP + Guanosine 3-diphosphate 5-triphosphate + H+  (cytosol)
   Genes: g.207281.CDS.577

4. 5-Nucleotidase (dTMP), EC 3.1.3.35, 3.1.3.5, 3.1.3.89
   H2O + NMN → phosphate + N-Ribosylnicotinamide  (cytosol)
   Genes: g.207281.CDS.454 or g.207281.CDS.2244 or g.207281.CDS.1535 or g.207281.CDS.1705

5. Riboflavin Kinase, EC 2.7.1.26
   ATP + Riboflavin → ADP + FMN + H+  (cytosol)
   Genes: g.207281.CDS.187 and g.207281.CDS.187

6. FMN Adenylyltransferase, EC 2.7.7.2
   ATP + FMN + H+ → FAD + Diphosphate  (cytosol)
   Genes: g.207281.CDS.187 and g.207281.CDS.187

Genes: g.207281.CDS.655, g.207281.CDS.153, g.207281.CDS.187, g.207281.CDS.577, g.207281.CDS.454, g.207281.CDS.2244, g.207281.CDS.1535, g.207281.CDS.1705